AGORA2 Clostridium bolteae 90B7: Valine, leucine, and isoleucine metabolism
Organism: Clostridium bolteae 90B7
29 reactions and 41 genes.

reaction | equation | compartment | EC | gene rule | PMID
(R)-2,3-Dihydroxy-3-methylpentanoate:NADP+ oxidoreductase | (R)-2,3-Dihydroxy-3-methylpentanoate + NADP+ <-> (R)-3-Hydroxy-3-methyl-2-oxopentanoate + H+ + NADPH | cytosol | 1.1.1.86 | (WP_002569357.1 or HMPREF1096_RS25735) or (WP_002569357.1 or HMPREF1096_RS25735) | -
(S)-2-Aceto-2-hydroxybutanoate isomerase | (S)-2-Aceto-2-hydroxybutanoate <-> (R)-3-Hydroxy-3-methyl-2-oxopentanoate | cytosol | 1.1.1.86, 5.4.99.3 | (HMPREF1096_RS25735 or WP_002569357.1) or (WP_002569357.1 or HMPREF1096_RS25735) | -
(R)-2-methylmalate dehydratase | (R)-2-Methylmalate <-> 2-Methylmaleate + H2O | cytosol | - | HMPREF1096_RS18400 or HMPREF1096_RS11470 or HMPREF1096_RS26945 | -
3-isopropylmalate/(R)-2-methylmalate dehydratase | 2-Methylmaleate + H2O <-> D-erythro-3-Methylmalate | cytosol | - | HMPREF1096_RS18400 or HMPREF1096_RS11470 or HMPREF1096_RS26945 | -
(2R,3S)-3-methylmalate:NAD+ oxidoreductase | D-erythro-3-Methylmalate + NAD+ -> 2-Oxobutanoate + CO2 + NADH | cytosol | - | HMPREF1096_RS19360 or WP_002568089.1 | -
(S)-2-Aceto-2-hydroxybutanoate pyruvate-lyase (carboxylating) | 2-Oxobutanoate + Hydroxy ethyl Thiamin diphosphate <-> (S)-2-Aceto-2-hydroxybutanoate + Thiamine diphosphate | cytosol | 2.2.1.6 | ((WP_002569358.1 or HMPREF1096_RS25740) and (HMPREF1096_RS17755 or HMPREF1096_RS19350)) or WP_002566554.1 | -
pyruvatethiamin diphosphate acetaldehydetransferase | H+ + Pyruvate + Thiamine diphosphate -> CO2 + Hydroxy ethyl Thiamin diphosphate | cytosol | 2.2.1.6 | ((HMPREF1096_RS17755 or HMPREF1096_RS19350) and (WP_002569358.1 or HMPREF1096_RS25740)) or WP_002566554.1 | -
2-Acetolactate pyruvate-lyase (carboxylating) | (S)-2-Acetolactate + Thiamine diphosphate <-> Hydroxy ethyl Thiamin diphosphate + Pyruvate | cytosol | 2.2.1.6 | ((WP_002569358.1 or HMPREF1096_RS25740) and (HMPREF1096_RS19350 or HMPREF1096_RS17755)) or WP_002566554.1 | -
acetolactate synthase | H+ + 2 Pyruvate -> (S)-2-Acetolactate + CO2 | cytosol | 2.2.1.6 | WP_002566554.1 | -
(S)-2-Acetolactate isomerase | (S)-2-Acetolactate <-> 2-Oxo-3-hydroxyisovalerate | cytosol | 5.4.99.3, 1.1.1.86 | HMPREF1096_RS25735 or WP_002569357.1 | -
ketol-acid reductoisomerase (2,3-dihydroxy-3-methylbutanoate) | (R)-2,3-Dihydroxy-3-methylbutanoate + NADP+ <-> 2-Oxo-3-hydroxyisovalerate + H+ + NADPH | cytosol | 1.1.1.86 | (HMPREF1096_RS25735 or WP_002569357.1) or (HMPREF1096_RS25735 or WP_002569357.1) | -
ketol-acid reductoisomerase (2,3-dihydroxy-3-methylbutanoate) | (R)-2,3-Dihydroxy-3-methylbutanoate + NADP+ <-> (S)-2-Acetolactate + H+ + NADPH | cytosol | 1.1.1.86 | (WP_002569357.1 or HMPREF1096_RS25735) or (WP_002569357.1 or HMPREF1096_RS25735) | -
dihydroxy-acid dehydratase (2,3-dihydroxy-3-methylbutanoate) | (R)-2,3-Dihydroxy-3-methylbutanoate -> 3-methyl-2-oxobutanoate + H2O | cytosol | 4.2.1.9 | HMPREF1096_RS19355 or HMPREF1096_RS09380 or WP_002566524.1 or WP_002566125.1 or WP_002568088.1 or HMPREF1096_RS21440 or WP_002568506.1 or HMPREF1096_RS11445 | -
3-methyl-2-oxobutanoate synthase | 3-Carboxy-3-hydroxy-4-methylpentanoate + CoA + H+ <-> 3-methyl-2-oxobutanoate + Acetyl-CoA + H2O | cytosol | 2.3.3.13, 4.1.3.12 | WP_002568330.1 or HMPREF1096_RS20565 | -
Valine Transaminase | 2-Oxoglutarate + L-valine <-> 3-methyl-2-oxobutanoate + L-glutamate | cytosol | 2.6.1.42, 2.6.1.6 | HMPREF1096_RS20890 | -
Isoleucine Transaminase | 2-Oxoglutarate + L-isoleucine <-> 3-methyl-2-oxopentanoate + L-glutamate | cytosol | 2.6.1.42 | HMPREF1096_RS20890 | -
2-oxoisovalerate dehydrogenase (acylating; 3-methyl-2-oxopentanoate) | 3-methyl-2-oxopentanoate + CoA + NAD+ -> 2-methylbutanoyl-CoA(4-) + CO2 + NADH | cytosol | 1.2.1.25 | - | -
Leucine Transaminase | 2-Oxoglutarate + L-leucine <-> 4-methyl-2-oxopentanoate + L-glutamate | cytosol | 2.6.1.42, 2.6.1.6, 2.6.1.67 | HMPREF1096_RS20890 | -
2-oxoisovalerate dehydrogenase (acylating; 4-methyl-2-oxopentaoate) | 4-methyl-2-oxopentanoate + CoA + NAD+ <-> CO2 + Isovaleryl-CoA + NADH | cytosol | 1.2.1.25 | - | -
Dihydroxy-acid dehydratase (2,3-dihydroxy-3-methylpentanoate) | (R)-2,3-Dihydroxy-3-methylpentanoate -> 3-methyl-2-oxopentanoate + H2O | cytosol | 4.2.1.9 | HMPREF1096_RS11445 or HMPREF1096_RS21440 or WP_002568506.1 or WP_002568088.1 or WP_002566125.1 or WP_002566524.1 or HMPREF1096_RS09380 or HMPREF1096_RS19355 | -
3 hydroxyisobutyrate dehydrogenase | 3-hydroxy-2-methylpropanoate + NAD+ -> 2-methyl-3-oxopropanoate + H+ + NADH | cytosol | 1.1.1.31 | HMPREF1096_RS22885 | -
3-isopropylmalate dehydrogenase (EC 1.1.1.85) | 3-Carboxy-2-hydroxy-4-methylpentanoate + NAD+ <-> 3-Carboxy-4-methyl-2-oxopentanoate + H+ + NADH | cytosol | 1.1.1.85 | (HMPREF1096_RS19360 or WP_002568089.1) or (HMPREF1096_RS19360 or WP_002568089.1) | -
2-Oxo-4-methyl-3-carboxypentanoate decarboxylation | 3-Carboxy-4-methyl-2-oxopentanoate + H+ -> 4-methyl-2-oxopentanoate + CO2 | cytosol | 1.1.1.85 | WP_002568089.1 or HMPREF1096_RS19360 | -
3-isopropylmalate dehydratase | 3-Carboxy-2-hydroxy-4-methylpentanoate <-> 2-Isopropylmaleate + H2O | cytosol | 4.2.1.33 | (HMPREF1096_RS04335 or HMPREF1096_RS25720 or WP_002569354.1) or (WP_002565140.1 or HMPREF1096_RS25725 or HMPREF1096_RS04340 or WP_002569355.1) or ((HMPREF1096_RS04335 or HMPREF1096_RS25720 or WP_002569354.1) and (HMPREF1096_RS04340 or WP_002569355.1 or WP_002565140.1 or HMPREF1096_RS25725)) or WP_002565139.1 | -
2-isopropylmalate hydratase | 2-Isopropylmaleate + H2O <-> 3-Carboxy-3-hydroxy-4-methylpentanoate | cytosol | 4.2.1.33 | (WP_002569354.1 or HMPREF1096_RS25720 or HMPREF1096_RS04335) or (HMPREF1096_RS04340 or WP_002569355.1 or HMPREF1096_RS25725 or WP_002565140.1) or ((HMPREF1096_RS04335 or WP_002569354.1 or HMPREF1096_RS25720) and (WP_002565140.1 or HMPREF1096_RS25725 or WP_002569355.1 or HMPREF1096_RS04340)) or WP_002565139.1 | -
2-Methylacetyl-CoA thiolase | 2-methylacetoacetyl-CoA(4-) + CoA -> Acetyl-CoA + Propanoyl-CoA | cytosol | 2.3.1.16 | HMPREF1096_RS10975 or WP_002565200.1 or WP_002565501.1 or HMPREF1096_RS04640 or HMPREF1096_RS06115 | -
Methylcrotonyl-CoA carboxylase | 3-methylbut-2-enoyl-CoA(4-) + ATP + Bicarbonate <-> trans-3-methylglutaconyl-CoA(5-) + ADP + H+ + phosphate | cytosol | 6.4.1.4 | HMPREF1096_RS19915 | -
(2R,3S)-2-methylmalyl-CoA hydro-lyase (2-methylfumaryl-CoA-forming) | L-erythro-3-Methylmalyl-CoA <-> H2O + H+ + Mesaconyl-CoA | cytosol | - | HMPREF1096_RS22260 | -
methylmalonate-semialdehyde dehydrogenase (propanol) | CoA + NAD+ + Propanal -> H+ + NADH + Propanoyl-CoA | cytosol | 1.2.1.27 | HMPREF1096_RS22990 or HMPREF1096_RS23015 | -